SRR9222173.asm1 (Gibbons-Lab/2021_microbiome_course_data): Fatty acid synthesis
Organism: an organism or community that the file does not name
4 reactions and 7 genes.
The model file names no subsystems; reactions are grouped by the subsystem or pathway that their identifiers have in BiGG, VMH, KEGG or MetaCyc, so a group may be only a fragment of its pathway.

- Dodecanoyl-ACP (n-C12:0ACP) + 2 H+ + Malonyl-[acyl-carrier protein] + NADPH -> Acyl carrier protein + CO2 + H2O + NADP+ + Cis-tetradec-7-enoyl-[acyl-carrier protein] (n-C14:1) in the cytosol. Fatty acid biosynthesis (n-C14:1), encoded by (k141_15_5 and k141_23_51 and k141_45_29) or (k141_15_5 and k141_23_51 and k141_26_75 and k141_45_29). MetaNetX MNXR99417.
- Acetyl-CoA + 23 H+ + 8 Malonyl CoA + 16 NADPH -> 8 CO2 + 9 CoA + 7 H2O + 16 NADP+ + Octadecanoate (n-C18:0) in the cytosol. B-ketoacyl synthetase (octadecanoate) (EC 2.3.1.41), encoded by (k141_23_51 and k141_26_75 and k141_42_4 and k141_45_29) or (k141_23_51 and k141_26_75 and k141_32_67 and k141_45_29 and k141_77_241). MetaNetX MNXR100911.
- Acetyl-CoA + 22 H+ + 8 Malonyl CoA + 15 NADPH -> 8 CO2 + 9 CoA + 7 H2O + 15 NADP+ + Octadecenoate (n-C18:1) in the cytosol. B-ketoacyl synthetase (n-C18:1), encoded by (k141_23_51 and k141_26_75 and k141_42_4 and k141_45_29) or (k141_23_51 and k141_26_75 and k141_32_67 and k141_45_29 and k141_77_241). MetaNetX MNXR100915.
- Acetyl-CoA + 19 H+ + 7 Malonyl CoA + 13 NADPH -> 7 CO2 + 8 CoA + 6 H2O + Hexadecenoate (n-C16:1) + 13 NADP+ in the cytosol. B-ketoacyl synthetase (n-C16:1), encoded by (k141_23_51 and k141_26_75 and k141_42_4 and k141_45_29) or (k141_23_51 and k141_26_75 and k141_32_67 and k141_45_29 and k141_77_241). MetaNetX MNXR100923.